KBase model GCF_000024785.1: Glycerolipid metabolism
Organism: Gordonia bronchialis DSM 43247
4 reactions and 17 genes.
The model file names no subsystems; reactions are grouped by the subsystem or pathway that their identifiers have in BiGG, VMH, KEGG or MetaCyc, so a group may be only a fragment of its pathway.

reaction | equation | compartment | EC | gene rule | PMID
rxn00615_c0: ATP:glycerol 3-phosphotransferase | ATP + Glycerol ⇌ ADP + H+ + Glycerol-3-phosphate | cytosol | 2.7.1.30 | GBRO_RS08845 | -
rxn00763_c0: Glycerol:NAD+ oxidoreductase | NAD + Glycerol ⇌ NADH + H+ + D-Glyceraldehyde | cytosol | 1.1.1.-, 1.1.1.1, 1.1.1.21 | GBRO_RS22300 and GBRO_RS15545 and GBRO_RS09530 and GBRO_RS22600 and GBRO_RS17565 and GBRO_RS19000 and GBRO_RS09515 | -
rxn01286_c0: D-Glyceraldehyde:NAD+ oxidoreductase | H2O + NAD + D-Glyceraldehyde → NADH + 2 H+ + Glycerate | cytosol | 1.2.1.3 | GBRO_RS19840 and GBRO_RS19120 and GBRO_RS18995 and GBRO_RS07850 and GBRO_RS00665 and GBRO_RS04725 and GBRO_RS20415 and GBRO_RS00540 | -
rxn00744_c0: ATP:glycerone phosphotransferase | ATP + Glycerone ⇌ ADP + H+ + Glycerone-phosphate | cytosol | 2.7.1.29 | GBRO_RS20965 | -